Path2Models BMID000000141039: Pyruvate metabolism
Organism: Agrobacterium sp. (strain H13-3)
46 reactions and 77 genes.
The model assigns no subsystems; reactions are grouped by the KEGG pathway of their KEGG reaction, so a group may be only a fragment of its pathway. Arrows are two-way because the pipeline did not curate directions.

1. Acetyl-CoA:acetyl-CoA C-acetyltransferase, EC 2.3.1.16, 2.3.1.9
   CoA + acetoacetyl-CoA(4-) <-> 2 acetyl-CoA(4-)  (intracellular)
   Genes: AGROH133_03803 or AGROH133_09211 or AGROH133_10065 or AGROH133_11611
   KEGG R00238

2. acetyl-CoA:enzyme N6-(dihydrolipoyl)lysine S-acetyltransferase, EC 2.3.1.12
   dihydrolipoylprotein + acetyl-CoA(4-) <-> CoA + [Dihydrolipoyllysine-residue acetyltransferase] S-acetyldihydrolipoyllysine  (intracellular)
   Genes: AGROH133_05922 or AGROH133_05920 or AGROH133_05921 or AGROH133_05924 or AGROH133_08839
   KEGG R02569

3. R03270, EC 1.2.4.1
   H(+) + [Dihydrolipoyllysine-residue acetyltransferase] S-acetyldihydrolipoyllysine + Thiamine diphosphate <-> 2-Hydroxyethyl-ThPP + Enzyme N6-(lipoyl)lysine  (intracellular)
   Genes: AGROH133_05920 or AGROH133_05921 or AGROH133_05922 or AGROH133_05924 or AGROH133_08839
   KEGG R03270

4. pyruvate:thiamin diphosphate acetaldehydetransferase (decarboxylating), EC 1.2.4.1, 2.2.1.6, 4.1.1.1
   H(+) + H(+) + pyruvate + Thiamine diphosphate <-> CO(2) + 2-Hydroxyethyl-ThPP  (intracellular)
   Genes: AGROH133_05920 or AGROH133_05921 or AGROH133_07295 or AGROH133_07296 or AGROH133_07491 or AGROH133_14698 or AGROH133_05922 or AGROH133_05924 or AGROH133_08839 or MetaCyc_GH59_1330_MONOMER or MetaCyc_GH59_1331_MONOMER
   KEGG R00014

5. ATP:oxaloacetate carboxy-lyase (transphosphorylating;phosphoenolpyruvate-forming), EC 4.1.1.49
   CO(2) + ADP + phosphoenolpyruvate <-> ATP + oxaloacetate  (intracellular)
   Genes: AGROH133_02844 or MetaCyc_GH59_35_MONOMER
   KEGG R00341

6. (S)-malate:NAD+ oxidoreductase, EC 1.1.1.299, 1.1.1.37, 1.1.1.38
   H(+) + NADH(2-) + oxaloacetate <-> NAD(+) + (S)-malate  (intracellular)
   Genes: AGROH133_08855 or MetaCyc_GH59_2954_MONOMER or MetaCyc_GH59_3419_MONOMER or MetaCyc_GH59_159_MONOMER or MetaCyc_GH59_2602_MONOMER
   KEGG R00342

7. (S)-malate hydro-lyase (fumarate-forming), EC 4.2.1.2
   H2O + fumarate(2-) <-> (S)-malate  (intracellular)
   Genes: AGROH133_06437 or MetaCyc_GH59_1581_MONOMER
   KEGG R01082

8. (S)-Malate:NADP+ oxidoreductase(oxaloacetate-decarboxylating), EC 1.1.1.38, 1.1.1.39, 1.1.1.40, 4.1.1.3
   CO(2) + pyruvate + NADPH <-> NADP(+) + (S)-malate  (intracellular)
   Genes: AGROH133_06515 or AGROH133_11300 or MetaCyc_GH59_3574_MONOMER or MetaCyc_GH59_1613_MONOMER
   KEGG R00216

9. (S)-Malate:(acceptor) oxidoreductase, EC 1.1.5.4, 1.1.99.16
   H(+) + FAD + (S)-malate <-> H(+) + FADH2 + oxaloacetate  (intracellular)
   Genes: AGROH133_04503
   KEGG R01257

10. Pyruvate:carbon-dioxide ligase (ADP-forming), EC 6.4.1.1
   pyruvate + ATP + bicarbonate <-> H(+) + oxaloacetate + ADP + phosphate  (intracellular)
   Genes: AGROH133_09106 or MetaCyc_GH59_2693_MONOMER
   KEGG R00344

11. (S)-Lactate:oxaloacetate oxidoreductase, EC 1.1.99.7
   pyruvate + (S)-malate <-> (S)-lactate + oxaloacetate  (intracellular)
   Genes: AGROH133_08009 or AGROH133_12355
   KEGG R01447

12. (S)-Lactate:ferricytochrome-c 2-oxidoreductase, EC 1.1.2.3
   2 H(+) + pyruvate + 2 ferrocytochrome c <-> (S)-lactate + 2 ferricytochrome c  (intracellular)
   Genes: AGROH133_08009 or AGROH133_12355
   KEGG R00196

13. (R)-Lactate:ferricytochrome-c 2-oxidoreductase, EC 1.1.2.4
   2 H(+) + pyruvate + 2 ferrocytochrome c <-> 2 ferricytochrome c + (R)-lactate  (intracellular)
   Genes: AGROH133_12637
   KEGG R00197

14. (R)-S-Lactoylglutathione hydrolase, EC 3.1.2.6
   H(+) + (R)-lactate + glutathione <-> (R)-S-lactoylglutathionate(1-) + H2O  (intracellular)
   Genes: AGROH133_11939 or MetaCyc_GH59_3830_MONOMER
   KEGG R01736

15. (R)-S-Lactoylglutathione methylglyoxal-lyase (isomerizing), EC 4.4.1.5
   methylglyoxal + glutathione <-> (R)-S-lactoylglutathionate(1-)  (intracellular)
   Genes: AGROH133_06853 or AGROH133_08337 or MetaCyc_GH59_871_MONOMER or MetaCyc_GH59_3795_MONOMER or MetaCyc_GH59_4774_MONOMER or MetaCyc_GH59_1766_MONOMER or MetaCyc_GH59_2394_MONOMER
   KEGG R02530

16. (R)-Lactate:NAD+ oxidoreductase, EC 1.1.1.28
   H(+) + NADH(2-) + pyruvate <-> (R)-lactate + NAD(+)  (intracellular)
   Genes: MetaCyc_GH59_3863_MONOMER
   KEGG R00704

17. (R)-Lactaldehyde:NAD+ 2-oxidoreductase, EC 1.2.1.21, 1.2.1.23
   H2O + NAD(+) + (R)-lactaldehyde <-> 2 H(+) + NADH(2-) + (R)-lactate  (intracellular)
   KEGG R01735

18. Acetaldehyde:NAD+ oxidoreductase, EC 1.17.1.4, 1.2.1.18, 1.2.1.19, 1.2.1.21, 1.2.1.22, 1.2.1.24, 1.2.1.28, 1.2.1.3, 1.2.1.31, 1.2.1.32, 1.2.1.36, 1.2.1.39, 1.2.1.41, 1.2.1.46, 1.2.1.47, 1.2.1.48, 1.2.1.5, 1.2.1.69, 1.2.1.8, 1.5.1.12
   H2O + acetaldehyde + NAD(+) <-> 2 H(+) + NADH(2-) + acetate  (intracellular)
   Genes: AGROH133_11457 or AGROH133_13024
   KEGG R00710

19. Acetyl-CoA hydrolase, EC 3.1.2.1
   H2O + acetyl-CoA(4-) <-> H(+) + CoA + acetate  (intracellular)
   Genes: AGROH133_03637 or MetaCyc_GH59_385_MONOMER
   KEGG R00227

20. ATP:acetate adenylyltransferase, EC 6.2.1.1
   H(+) + acetate + ATP <-> diphosphate(3-) + acetyl AMP  (intracellular)
   Genes: AGROH133_09154
   KEGG R00316

21. acetyl adenylate:CoA acetyltransferase, EC 6.2.1.1
   H(+) + AMP + acetyl-CoA(4-) <-> CoA + acetyl AMP  (intracellular)
   Genes: AGROH133_09154
   KEGG R00236

22. ATP:pyruvate,phosphate phosphotransferase, EC 2.7.9.1
   pyruvate + ATP + phosphate <-> H(+) + diphosphate(3-) + AMP + phosphoenolpyruvate  (intracellular)
   Genes: AGROH133_04481 or MetaCyc_GH59_746_MONOMER
   KEGG R00206

23. ATP:pyruvate 2-O-phosphotransferase, EC 2.7.1.40
   pyruvate + ATP <-> H(+) + ADP + phosphoenolpyruvate  (intracellular)
   Genes: AGROH133_12130 or AGROH133_05259 or MetaCyc_GH59_3923_MONOMER
   KEGG R00200

24. NTP:pyruvate O2-phosphotransferase, EC 2.7.1.40
   pyruvate + ribonucleoside triphosphate <-> ribonucleoside diphosphate + phosphoenolpyruvate  (intracellular)
   Genes: AGROH133_12130
   KEGG R02320

25. phosphate:oxaloacetate carboxy-lyase (adding phosphate;phosphoenolpyruvate-forming), EC 4.1.1.31
   H(+) + oxaloacetate + phosphate <-> CO(2) + H2O + phosphoenolpyruvate  (intracellular)
   Genes: AGROH133_02844
   KEGG R00345

26. (S)-malate:NAD+ oxidoreductase (decarboxylating), EC 1.1.1.38, 1.1.1.39, 1.1.1.40, 4.1.1.3
   NAD(+) + (S)-malate <-> NADH(2-) + CO(2) + pyruvate  (intracellular)
   Genes: AGROH133_06515 or AGROH133_11300 or MetaCyc_GH59_3574_MONOMER
   KEGG R00214

27. pyruvate:ferredoxin 2-oxidoreductase (CoA-acetylating), EC 1.2.7.-, 1.2.7.1
   H(+) + CO(2) + reduced ferredoxin + acetyl-CoA(4-) <-> CoA + oxidized ferredoxin + pyruvate  (intracellular)
   Genes: AGROH133_05920 or AGROH133_05921 or AGROH133_05922 or AGROH133_05924 or AGROH133_08839
   KEGG R01196

28. (S)-Lactate:NAD+ oxidoreductase, EC 1.1.1.27
   H(+) + NADH(2-) + pyruvate <-> (S)-lactate + NAD(+)  (intracellular)
   Genes: AGROH133_08009 or AGROH133_12355 or MetaCyc_GH59_2602_MONOMER
   KEGG R00703

29. (S)-lactaldehyde:NAD+ oxidoreductase, EC 1.2.1.-, 1.2.1.21, 1.2.1.22
   H2O + (S)-lactaldehyde + NAD(+) <-> 2 H(+) + NADH(2-) + (S)-lactate  (intracellular)
   KEGG R01446

30. enzyme N6-(dihydrolipoyl)lysine:NAD+ oxidoreductase, EC 1.8.1.4
   H(+) + NADH(2-) + Enzyme N6-(lipoyl)lysine <-> dihydrolipoylprotein + NAD(+)  (intracellular)
   Genes: AGROH133_05924 or AGROH133_08839 or AGROH133_08851 or AGROH133_08852 or AGROH133_11607 or AGROH133_11608 or AGROH133_11609 or AGROH133_05920 or AGROH133_05921 or AGROH133_05922
   KEGG R07618

31. (R)-Lactaldehyde:NAD+ oxidoreductase, EC 1.1.1.21, 1.1.1.78, 1.1.1.79
   H(+) + NADH(2-) + methylglyoxal <-> NAD(+) + (R)-lactaldehyde  (intracellular)
   Genes: AGROH133_11455 or AGROH133_12808
   KEGG R02527

32. acetaldehyde:NAD+ oxidoreductase (CoA-acetylating), EC 1.2.1.10
   H(+) + NADH(2-) + acetyl-CoA(4-) <-> CoA + acetaldehyde + NAD(+)  (intracellular)
   KEGG R00228

33. Acetaldehyde:NADP+ oxidoreductase, EC 1.2.1.3, 1.2.1.4, 1.2.1.5
   H2O + NADP(+) + acetaldehyde <-> 2 H(+) + acetate + NADPH  (intracellular)
   Genes: AGROH133_11457 or AGROH133_13024 or MetaCyc_GH59_3467_MONOMER
   KEGG R00711

34. Acetate:CoA ligase (ADP-forming), EC 6.2.1.13
   CoA + acetate + ATP <-> acetyl-CoA(4-) + ADP + phosphate  (intracellular)
   Genes: AGROH133_09154
   KEGG R00229

35. acetyl-CoA:3-methyl-2-oxobutanoate C-acetyltransferase (thioester-hydrolysing, carboxymethyl-forming), EC 2.3.3.13, 4.1.3.12
   H2O + acetyl-CoA(4-) + 3-methyl-2-oxobutanoate <-> H(+) + CoA + (2S)-2-isopropylmalate(2-)  (intracellular)
   Genes: AGROH133_07856 or MetaCyc_GH59_2210_MONOMER
   KEGG R01213

36. acetyl-CoA:glyoxylate C-acetyltransferase (thioester-hydrolysing, carboxymethyl-forming), EC 2.3.3.9, 4.1.3.2
   H2O + acetyl-CoA(4-) + glyoxylate <-> H(+) + CoA + (S)-malate  (intracellular)
   Genes: AGROH133_02861 or MetaCyc_GH59_48_MONOMER
   KEGG R00472

37. (S)-malate:NADP+ oxidoreductase, EC 1.1.1.299, 1.1.1.82
   H(+) + oxaloacetate + NADPH <-> NADP(+) + (S)-malate  (intracellular)
   Genes: AGROH133_08855
   KEGG R00343

38. Acetyl-CoA:carbon-dioxide ligase (ADP-forming), EC 6.4.1.2
   H(+) + malonyl-CoA(5-) + ADP + phosphate <-> acetyl-CoA(4-) + ATP + bicarbonate  (intracellular)
   Genes: AGROH133_02826 or AGROH133_05773 or AGROH133_05774 or AGROH133_11964 or AGROH133_12506 or AGROH133_12507 or AGROH133_12460
   KEGG R00742

39. Acetyl-CoA:formate C-acetyltransferase, EC 1.97.1.4, 2.3.1.54
   CoA + pyruvate <-> acetyl-CoA(4-) + formate  (intracellular)
   Genes: AGROH133_05920 or AGROH133_05921 or AGROH133_05922 or AGROH133_05924 or AGROH133_08839
   KEGG R00212

40. acetyl-CoA:phosphate acetyltransferase, EC 2.3.1.8
   CoA + acetyl phosphate(2-) <-> acetyl-CoA(4-) + phosphate  (intracellular)
   Genes: MetaCyc_GH59_3574_MONOMER
   KEGG R00230

41. ATP:acetate phosphotransferase, EC 2.7.2.1, 2.7.2.15
   acetyl phosphate(2-) + ADP <-> acetate + ATP  (intracellular)
   KEGG R00315

42. oxaloacetate carboxy-lyase (pyruvate-forming), EC 1.1.1.38, 1.1.1.40, 4.1.1.-, 4.1.1.3
   H(+) + oxaloacetate <-> CO(2) + pyruvate  (intracellular)
   Genes: AGROH133_09106
   KEGG R00217, R00219

43. GTP:oxaloacetate carboxy-lyase (adding GTP;phosphoenolpyruvate-forming), EC 4.1.1.32
   H(+) + oxaloacetate + GTP <-> CO(2) + GDP(2-) + phosphoenolpyruvate  (intracellular)
   Genes: AGROH133_02844
   KEGG R00431

44. ITP:oxaloacetate carboxy-lyase (adding ITP; phosphoenolpyruvate-forming), EC 4.1.1.32, 4.1.1.49
   H(+) + CO(2) + phosphoenolpyruvate + IDP <-> ITP(3-) + oxaloacetate  (intracellular)
   Genes: AGROH133_02844
   KEGG R00726

45. ATP:pyruvate,water phosphotransferase, EC 2.7.9.2
   H2O + pyruvate + ATP <-> 2 H(+) + AMP + phosphoenolpyruvate + phosphate  (intracellular)
   Genes: AGROH133_12130
   KEGG R00199

46. Succinate:ubiquinone oxidoreductase, EC 1.3.5.1
   succinate(2-) + Ubiquinone <-> Ubiquinol + fumarate(2-)  (intracellular)
   Genes: AGROH133_08858 or AGROH133_08859 or AGROH133_08860 or AGROH133_08864
   KEGG R02164

Genes: AGROH133_11457, AGROH133_13024, AGROH133_05920, AGROH133_05921, AGROH133_07295, AGROH133_07296, AGROH133_07491, AGROH133_14698, AGROH133_05922, AGROH133_05924, AGROH133_08839, MetaCyc_GH59_1330_MONOMER, MetaCyc_GH59_1331_MONOMER, AGROH133_12130, AGROH133_05259, MetaCyc_GH59_3923_MONOMER, AGROH133_08851, AGROH133_08852, AGROH133_11607, AGROH133_11608, AGROH133_11609, AGROH133_02844, MetaCyc_GH59_35_MONOMER, AGROH133_06437, MetaCyc_GH59_1581_MONOMER, AGROH133_08855, MetaCyc_GH59_2954_MONOMER, MetaCyc_GH59_3419_MONOMER, MetaCyc_GH59_159_MONOMER, MetaCyc_GH59_2602_MONOMER, AGROH133_09106, MetaCyc_GH59_2693_MONOMER, AGROH133_03803, AGROH133_09211, AGROH133_10065, AGROH133_11611, AGROH133_07856, MetaCyc_GH59_2210_MONOMER, AGROH133_04481, MetaCyc_GH59_746_MONOMER, AGROH133_06853, AGROH133_08337, MetaCyc_GH59_871_MONOMER, MetaCyc_GH59_3795_MONOMER, MetaCyc_GH59_4774_MONOMER, MetaCyc_GH59_1766_MONOMER, MetaCyc_GH59_2394_MONOMER, AGROH133_12637, AGROH133_11939, MetaCyc_GH59_3830_MONOMER, AGROH133_06515, AGROH133_11300, MetaCyc_GH59_3574_MONOMER, MetaCyc_GH59_1613_MONOMER, AGROH133_04503, AGROH133_02861, MetaCyc_GH59_48_MONOMER, AGROH133_08009, AGROH133_12355, AGROH133_09154, AGROH133_03637, MetaCyc_GH59_385_MONOMER, MetaCyc_GH59_3467_MONOMER, AGROH133_02826, AGROH133_05773, AGROH133_05774, AGROH133_11964, AGROH133_12506, AGROH133_12507, AGROH133_12460, AGROH133_11455, AGROH133_12808, AGROH133_08858, AGROH133_08859, AGROH133_08860, AGROH133_08864, MetaCyc_GH59_3863_MONOMER